One subsystem of 1321939.6 (emmamglass/PATHGENN), a genome-scale metabolic model of Helicobacter pylori UM037: 6 reactions and 6 genes.
The model file names no subsystems; reactions are grouped by the subsystem or pathway that their identifiers have in BiGG, VMH, KEGG or MetaCyc, so a group may be only a fragment of its pathway.
Identifiers like crx:CRECT_1183 are KEGG genes, often of other species, which seem to stand in for this genome's matching genes.

- 2-Hydroxy-6-ketononatrienedioate + H2O => Fumarate + Oxopent-4-enoate + H+ in the cytosol. 2-hydroxy-6-ketononotrienedioate hydrolase (EC 3.7.1.-, 3.7.1.14), encoded by crx:CRECT_1183.
- Oxopent-4-enoate + H2O <=> 4-Hydroxy-2-oxovalerate in the cytosol. 2-oxopent-4-enoate hydratase (EC 4.2.1.80), encoded by ebw:BWG_0239.
- 2-Hydroxy-6-oxonona-2,4-diene-1,9-dioate + H2O => Succinate + H+ + Oxopent-4-enoate in the cytosol. 2-Hydroxy-6-Oxonona-2,4-Diene-1,9-Dioate Succinylhydrolase (EC 3.7.1.-, 3.7.1.14), encoded by crx:CRECT_1183.
- 2-Phenylacetamide + H2O + H+ <=> PACT + NH3 in the cytosol. 2-phenylacetamide amidohydrolase (EC 3.5.1.4), encoded by vei:Veis_0353 or hpyi:K750_03045.
- ATP + CoA + PACT => Phenylacetyl-CoA + PPi + AMP + 2 H+ in the cytosol. Phenylacetate-Coa Ligase (EC 6.2.1.30), encoded by dwd:DSCW_47150.
- Phenylpyruvate + L-Glutamate <=> L-Phenylalanine + 2-Oxoglutarate in the cytosol. Phenylalanine Transaminase (EC 2.6.1.1, 2.6.1.5, 2.6.1.57), encoded by hpyi:K750_05660.

Genes: crx:CRECT_1183, vei:Veis_0353, hpyi:K750_03045, ebw:BWG_0239, hpyi:K750_05660, dwd:DSCW_47150

Subsystem: Phenylalanine metabolism